One subsystem of AGORA2 Acinetobacter baumannii IS 235, a genome-scale metabolic model of Acinetobacter baumannii IS 235, version 2.01: 36 reactions and 44 genes.

reaction | equation | compartment | EC | gene rule | PMID
3-hydroxyisobutyryl-CoA hydrolase | (S)-3-Hydroxyisobutyryl-CoA + H2O => 3-hydroxy-2-methylpropanoate + CoA + H+ | cytosol | 3.1.2.4 | ACINIS235_RS21460 or ACINIS235_RS08470 | -
3 hydroxyisobutyrate dehydrogenase | 3-hydroxy-2-methylpropanoate + NAD+ => 2-methyl-3-oxopropanoate + H+ + NADH | cytosol | 1.1.1.31 | ACINIS235_RS08490 or (ACINIS235_RS17805 or ACINIS235_RS23635 or ACINIS235_RS19170 or ACINIS235_RS10545 or ACINIS235_RS13305) | -
methylmalonate-semialdehyde dehydrogenase | 2-methyl-3-oxopropanoate + CoA + NAD+ => CO2 + NADH + Propanoyl-CoA | cytosol | 1.2.1.27 | ACINIS235_RS22890 or ACINIS235_RS08495 | -
acyl-CoA dehydrogenase (Isobutiryl-CoA) | 2 isobutyryl-CoA(4-) + O2 => 2 2-Methylprop-2-enoyl-CoA + 2 H2O | cytosol | 1.3.8.1 | ACINIS235_RS23675 or ACINIS235_RS19165 or ACINIS235_RS08480 or ACINIS235_RS23620 or ACINIS235_RS19940 | -
2-Methylpropanoyl-coa[c]:(acceptor) 2,3-oxidoreductase | FAD + isobutyryl-CoA(4-) <=> 2-Methylprop-2-enoyl-CoA + FADH2 | cytosol | 1.3.8.1, 1.3.8.7, 1.3.99.12 | ACINIS235_RS21715 | -
dihydroxy-acid dehydratase (2,3-dihydroxy-3-methylbutanoate) | (R)-2,3-Dihydroxy-3-methylbutanoate => 3-methyl-2-oxobutanoate + H2O | cytosol | 4.2.1.9 | 903905.3.631.peg | -
3-methyl-2-oxobutanoate synthase | 3-Carboxy-3-hydroxy-4-methylpentanoate + CoA + H+ <=> 3-methyl-2-oxobutanoate + Acetyl-CoA + H2O | cytosol | 2.3.3.13, 4.1.3.12 | 903905.3.1420.peg | -
Valine Transaminase | 2-Oxoglutarate + L-valine <=> 3-methyl-2-oxobutanoate + L-glutamate | cytosol | 2.6.1.42, 2.6.1.6 | 903905.3.1755_18.peg | -
Isoleucine Transaminase | 2-Oxoglutarate + L-isoleucine <=> 3-methyl-2-oxopentanoate + L-glutamate | cytosol | 2.6.1.42 | 903905.3.1755_18.peg | -
2-oxoisovalerate dehydrogenase (acylating; 3-methyl-2-oxopentanoate) | 3-methyl-2-oxopentanoate + CoA + NAD+ => 2-methylbutanoyl-CoA(4-) + CO2 + NADH | cytosol | 1.2.1.25 | - | -
(S)-2-methylbutanoyl-coa[c]:acceptor 2,3-oxidoreductase | 2-methylbutanoyl-CoA(4-) + FAD <=> 2-methylcrotonoyl-CoA(4-) + FADH2 | cytosol | 1.3.8.1, 1.3.8.7, 1.3.99.12 | ACINIS235_RS21715 | -
(S)-2-methylbutanoyl-CoA:oxygen 2,3-oxidoreductase | 2 2-methylbutanoyl-CoA(4-) + O2 => 2 2-methylcrotonoyl-CoA(4-) + 2 H2O | cytosol | 1.3.8.1 | (ACINIS235_RS11375 or ACINIS235_RS15770 or ACINIS235_RS05520 or ACINIS235_RS06075 or ACINIS235_RS08440) or (ACINIS235_RS23675 or ACINIS235_RS08480 or ACINIS235_RS19165 or ACINIS235_RS23620 or ACINIS235_RS19940) | -
Leucine Transaminase | 2-Oxoglutarate + L-leucine <=> 4-methyl-2-oxopentanoate + L-glutamate | cytosol | 2.6.1.42, 2.6.1.6, 2.6.1.67 | 903905.3.1755_18.peg | -
2-oxoisovalerate dehydrogenase (acylating; 4-methyl-2-oxopentaoate) | 4-methyl-2-oxopentanoate + CoA + NAD+ <=> CO2 + Isovaleryl-CoA + NADH | cytosol | 1.2.1.25 | - | -
3-Methylbutanoyl-CoA:(acceptor) 2,3-oxidoreductase | FAD + Isovaleryl-CoA <=> 3-methylbut-2-enoyl-CoA(4-) + FADH2 | cytosol | 1.3.8.4 | ACINIS235_RS23545 | -
Methylcrotonyl-CoA carboxylase | 3-methylbut-2-enoyl-CoA(4-) + ATP + Bicarbonate <=> trans-3-methylglutaconyl-CoA(5-) + ADP + H+ + phosphate | cytosol | 6.4.1.4 | ACINIS235_RS23560 or (unknown gene and ACINIS235_RS23550) | -
(S)-3-Hydroxy-3-methylglutaryl-CoA hydro-lyase | Hydroxymethylglutaryl-CoA <=> trans-3-methylglutaconyl-CoA(5-) + H2O | cytosol | 4.2.1.18 | ACINIS235_RS23555 | -
(2R,3S)-3-methylmalate:NAD+ oxidoreductase | D-erythro-3-Methylmalate + NAD+ => 2-Oxobutanoate + CO2 + NADH | cytosol | - | 903905.3.1365.peg | -
(S)-2-Aceto-2-hydroxybutanoate pyruvate-lyase (carboxylating) | 2-Oxobutanoate + Hydroxy ethyl Thiamin diphosphate <=> (S)-2-Aceto-2-hydroxybutanoate + Thiamine diphosphate | cytosol | 2.2.1.6 | 903905.3.1469_6.peg or 903905.3.1470_7.peg | -
(S)-2-Aceto-2-hydroxybutanoate isomerase | (S)-2-Aceto-2-hydroxybutanoate <=> (R)-3-Hydroxy-3-methyl-2-oxopentanoate | cytosol | 1.1.1.86, 5.4.99.3 | ACINIS235_RS12220 | -
(R)-2,3-Dihydroxy-3-methylpentanoate:NADP+ oxidoreductase | (R)-2,3-Dihydroxy-3-methylpentanoate + NADP+ <=> (R)-3-Hydroxy-3-methyl-2-oxopentanoate + H+ + NADPH | cytosol | 1.1.1.86 | ACINIS235_RS12220 | -
ketol-acid reductoisomerase (2-Acetolactate) | (S)-2-Aceto-2-hydroxybutanoate + H+ + NADPH <=> (R)-2,3-Dihydroxy-3-methylpentanoate + NADP+ | cytosol | 1.1.1.86 | 903905.3.1471.peg | -
Dihydroxy-acid dehydratase (2,3-dihydroxy-3-methylpentanoate) | (R)-2,3-Dihydroxy-3-methylpentanoate => 3-methyl-2-oxopentanoate + H2O | cytosol | 4.2.1.9 | 903905.3.631.peg | -
pyruvatethiamin diphosphate acetaldehydetransferase | H+ + Pyruvate + Thiamine diphosphate => CO2 + Hydroxy ethyl Thiamin diphosphate | cytosol | 2.2.1.6 | ACINIS235_RS14310 or (ACINIS235_RS12215 and ACINIS235_RS12210) or ACINIS235_RS07435 | -
2-Acetolactate pyruvate-lyase (carboxylating) | (S)-2-Acetolactate + Thiamine diphosphate <=> Hydroxy ethyl Thiamin diphosphate + Pyruvate | cytosol | 2.2.1.6 | 903905.3.1469_6.peg or 903905.3.1470_7.peg | -
Lipoamide synthase | S-Acetyldihydrolipoamide + Thiamine diphosphate => Hydroxy ethyl Thiamin diphosphate + lipoamide | cytosol | 1.2.4.1 | ACINIS235_RS07435 | -
3-isopropylmalate dehydrogenase (EC 1.1.1.85) | 3-Carboxy-2-hydroxy-4-methylpentanoate + NAD+ <=> 3-Carboxy-4-methyl-2-oxopentanoate + H+ + NADH | cytosol | 1.1.1.85 | 903905.3.1365.peg | -
2-Oxo-4-methyl-3-carboxypentanoate decarboxylation | 3-Carboxy-4-methyl-2-oxopentanoate + H+ => 4-methyl-2-oxopentanoate + CO2 | cytosol | 1.1.1.85 | - | -
3-isopropylmalate dehydratase | 3-Carboxy-2-hydroxy-4-methylpentanoate <=> 2-Isopropylmaleate + H2O | cytosol | 4.2.1.33 | 903905.3.1362_15.peg or 903905.3.1363_16.peg | -
2-isopropylmalate hydratase | 2-Isopropylmaleate + H2O <=> 3-Carboxy-3-hydroxy-4-methylpentanoate | cytosol | 4.2.1.33 | 903905.3.1362_15.peg or 903905.3.1363_16.peg | -
ketol-acid reductoisomerase (2,3-dihydroxy-3-methylbutanoate) | (R)-2,3-Dihydroxy-3-methylbutanoate + NADP+ <=> (S)-2-Acetolactate + H+ + NADPH | cytosol | 1.1.1.86 | 903905.3.1471.peg | -
(S)-2-Acetolactate isomerase | (S)-2-Acetolactate <=> 2-Oxo-3-hydroxyisovalerate | cytosol | 5.4.99.3, 1.1.1.86 | 903905.3.1471.peg | -
ketol-acid reductoisomerase (2,3-dihydroxy-3-methylbutanoate) | (R)-2,3-Dihydroxy-3-methylbutanoate + NADP+ <=> 2-Oxo-3-hydroxyisovalerate + H+ + NADPH | cytosol | 1.1.1.86 | 903905.3.1471.peg | -
2-Methylacetyl-CoA thiolase | 2-methylacetoacetyl-CoA(4-) + CoA => Acetyl-CoA + Propanoyl-CoA | cytosol | 2.3.1.16 | ACINIS235_RS18685 or ACINIS235_RS22170 or ACINIS235_RS13300 or ACINIS235_RS10540 or ACINIS235_RS13255 | -
methylmalonate-semialdehyde dehydrogenase (malonic semialdehyde) | CoA + 3-oxopropanoate + NAD+ => Acetyl-CoA + CO2 + NADH | cytosol | 1.2.1.27 | ACINIS235_RS08495 or ACINIS235_RS22890 | -
3-oxoacid CoA-transferase (Succinyl-CoA: acetoacetate) | Acetoacetate + Succinyl-CoA => Acetoacetyl-CoA + Succinate | cytosol | 2.8.3.5 | - | -

Genes: ACINIS235_RS12220, ACINIS235_RS21715, ACINIS235_RS21460, ACINIS235_RS08470, 903905.3.1420.peg, 903905.3.1469_6.peg, 903905.3.1470_7.peg, ACINIS235_RS14310, ACINIS235_RS12215, ACINIS235_RS12210, ACINIS235_RS07435, ACINIS235_RS11375, ACINIS235_RS15770, ACINIS235_RS05520, ACINIS235_RS06075, ACINIS235_RS08440, ACINIS235_RS23675, ACINIS235_RS08480, ACINIS235_RS19165, ACINIS235_RS23620, ACINIS235_RS19940, ACINIS235_RS23545, 903905.3.1471.peg, 903905.3.631.peg, ACINIS235_RS08490, ACINIS235_RS17805, ACINIS235_RS23635, ACINIS235_RS19170, ACINIS235_RS10545, ACINIS235_RS13305, 903905.3.1755_18.peg, 903905.3.1365.peg, 903905.3.1362_15.peg, 903905.3.1363_16.peg, ACINIS235_RS18685, ACINIS235_RS22170, ACINIS235_RS13300, ACINIS235_RS10540, ACINIS235_RS13255, ACINIS235_RS23560, ACINIS235_RS23550, ACINIS235_RS23555, ACINIS235_RS22890, ACINIS235_RS08495

Subsystem: Valine, leucine, and isoleucine metabolism